One subsystem of AGORA 1.03 Bacteroides thetaiotaomicron VPI-5482, a genome-scale metabolic model of Bacteroides thetaiotaomicron VPI-5482: 19 reactions and 9 genes.

1. S-adenosylmethione:2-demthylmenaquinone methyltransferase (menaquinone 8)
   2-Demethylmenaquinone 8 + S-Adenosyl-L-methionine <=> S-Adenosyl-L-homocysteine + H+ + Menaquinone 8  (cytosol)
   Genes: 6666666.58896.peg.897

2. 2-heptaprenyl-1,4-naphthoquinone methyltransferase (EC 2.1.1.163)
   S-Adenosyl-L-methionine + Demethylphylloquinone <=> S-Adenosyl-L-homocysteine + H+ + phylloquinone  (cytosol)
   Genes: 6666666.58896.peg.4496 or 6666666.58896.peg.897

3. Chorismate pyruvate lyase, EC 4.1.3.40
   chorismate => 4-hydroxybenzoate + pyruvate  (cytosol)

4. Hydroxybenzoate octaprenyltransferase, EC 2.5.1.39
   4-hydroxybenzoate + all-trans-Octaprenyl diphosphate => 3-Octaprenyl-4-hydroxybenzoate + Diphosphate  (cytosol)

5. Octaprenyl-hydroxybenzoate decarboxylase, EC 4.1.1.98
   3-Octaprenyl-4-hydroxybenzoate + H+ => 2-Octaprenylphenol + CO2  (cytosol)

6. 2-Octaprenylphenol hydroxylase (anaerobic)
   2-Octaprenylphenol + 2 ATP + 3 H2O + NAD+ => 2-Octaprenyl-6-hydroxyphenol + 2 ADP + 3 H+ + NADH + 2 phosphate  (cytosol)

7. 2-octaprenyl-6-hydroxyphenol methylase, EC 2.1.1.222
   2-Octaprenyl-6-hydroxyphenol + S-Adenosyl-L-methionine => 2-Octaprenyl-6-methoxyphenol + S-Adenosyl-L-homocysteine + H+  (cytosol)

8. 2-octaprenyl-6-methoxyphenol hydroxylase (anaerobic)
   2-Octaprenyl-6-methoxyphenol + 2 ATP + 3 H2O + NAD+ => 2-Octaprenyl-6-methoxy-1,4-benzoquinol + 2 ADP + 3 H+ + NADH + 2 phosphate  (cytosol)

9. 2-Octaprenyl-6-methoxy-benzoquinol methylase, EC 2.1.1.201
   2-Octaprenyl-6-methoxy-1,4-benzoquinol + S-Adenosyl-L-methionine => 2-Octaprenyl-3-methyl-6-methoxy- 1,4-benzoquinol + S-Adenosyl-L-homocysteine + H+  (cytosol)

10. 2-Octaprenyl-3-methyl-6-methoxy-1,4-benzoquinol hydroxylase (anaerobic)
   2-Octaprenyl-3-methyl-6-methoxy- 1,4-benzoquinol + 2 ATP + 3 H2O + NAD+ => 2-Octaprenyl-3-methyl-5-hydroxy-6-methoxy-1,4-benzoquinol + 2 ADP + 3 H+ + NADH + 2 phosphate  (cytosol)

11. 3-Dimethylubiquinonol 3-methyltransferase, EC 2.1.1.64
   2-Octaprenyl-3-methyl-5-hydroxy-6-methoxy-1,4-benzoquinol + S-Adenosyl-L-methionine => S-Adenosyl-L-homocysteine + H+ + Ubiquinol-8  (cytosol)

12. isochorismate synthase, EC 5.4.4.2
   chorismate <=> Isochorismate  (cytosol)
   Genes: 6666666.58896.peg.5003 or 6666666.58896.peg.5003

13. 2-succinyl-5-enolpyruvyl-6-hydroxy-3-cyclohexene-1-carboxylic-acid synthase
   2-Oxoglutarate + H+ + Isochorismate => 2-Succinyl-5-enolpyruvyl-6-hydroxy-3-cyclohexene-1-carboxylate + CO2  (cytosol)
   Genes: 6666666.58896.peg.5004

14. 2-succinyl-6-hydroxy-2,4-cyclohexadiene-1-carboxylate synthase, EC 4.2.99.20
   2-Succinyl-5-enolpyruvyl-6-hydroxy-3-cyclohexene-1-carboxylate => 2-Succinyl-6-hydroxy-2,4-cyclohexadiene-1-carboxylate + pyruvate  (cytosol)

15. O-succinylbenzoate-CoA synthase, EC 4.2.1.113
   2-Succinyl-6-hydroxy-2,4-cyclohexadiene-1-carboxylate => H2O + o-Succinylbenzoate  (cytosol)
   Genes: 6666666.58896.peg.5006

16. o-succinylbenzoate-CoA ligase, EC 6.2.1.26
   ATP + CoA + o-Succinylbenzoate => AMP + Diphosphate + O-Succinylbenzoyl-CoA  (cytosol)
   Genes: 6666666.58896.peg.5007

17. naphthoate synthase, EC 4.1.3.36
   O-Succinylbenzoyl-CoA => CoA + 1,4-Dihydroxy-2-naphthoate  (cytosol)
   Genes: 6666666.58896.peg.5005

18. 1,4-dihydroxy-2-naphthoate octaprenyltransferase (EC 2.5.1.74)
   1,4-Dihydroxy-2-naphthoate + Phytyl diphosphate <=> CO2 + Demethylphylloquinone + H+ + Diphosphate  (cytosol)
   Genes: 6666666.58896.peg.2158 or 6666666.58896.peg.2159

19. 1,4-dihydroxy-2-naphthoate octaprenyltransferase, EC 2.5.1.74
   1,4-Dihydroxy-2-naphthoate + H+ + all-trans-Octaprenyl diphosphate => 2-Demethylmenaquinol 8 + CO2 + Diphosphate  (cytosol)
   Genes: 6666666.58896.peg.2158 or 6666666.58896.peg.2159

Subsystem: Ubiquinone and other terpenoid-quinone biosynthesis